One subsystem of AGORA2 Sarcina nov ERR2221290, a genome-scale metabolic model of Sarcina nov ERR2221290, version 2.01: 126 reactions and 106 genes.

reaction | equation | compartment | EC | gene rule | PMID
Demand for ATP, Cytosolic | ATP + Water => ADP + proton + hydrogenphosphate | cytosol | - | - | -
DNA replication | => DNA replication | cytosol | - | ERR2221290.contigs.RAST.CDS.185 and ERR2221290.contigs.RAST.CDS.207 and ERR2221290.contigs.RAST.CDS.2737 and ERR2221290.contigs.RAST.CDS.2936 and ERR2221290.contigs.RAST.CDS.2763 and ERR2221290.contigs.RAST.CDS.687 and ERR2221290.contigs.RAST.CDS.2798 and ERR2221290.contigs.RAST.CDS.2738 and ERR2221290.contigs.RAST.CDS.2937 and ERR2221290.contigs.RAST.CDS.1032 and ERR2221290.contigs.RAST.CDS.190 and ERR2221290.contigs.RAST.CDS.1169 and ERR2221290.contigs.RAST.CDS.1345 and ERR2221290.contigs.RAST.CDS.347 and ERR2221290.contigs.RAST.CDS.1360 and ERR2221290.contigs.RAST.CDS.186 and unknown gene and ERR2221290.contigs.RAST.CDS.742 and (ERR2221290.contigs.RAST.CDS.581 or ERR2221290.contigs.RAST.CDS.2896 or ERR2221290.contigs.RAST.CDS.164) and ERR2221290.contigs.RAST.CDS.191 and unknown gene and ERR2221290.contigs.RAST.CDS.1388 and ERR2221290.contigs.RAST.CDS.688 | -
Protein biosynthesis | => Protein biosynthesis | cytosol | - | ERR2221290.contigs.RAST.CDS.3066 and ERR2221290.contigs.RAST.CDS.1356 and unknown gene and ERR2221290.contigs.RAST.CDS.1303 and ERR2221290.contigs.RAST.CDS.3074 and ERR2221290.contigs.RAST.CDS.1053 and ERR2221290.contigs.RAST.CDS.28 and ERR2221290.contigs.RAST.CDS.369 and (ERR2221290.contigs.RAST.CDS.3054 or ERR2221290.contigs.RAST.CDS.3037) and unknown gene and ERR2221290.contigs.RAST.CDS.3082 and ERR2221290.contigs.RAST.CDS.2913 and ERR2221290.contigs.RAST.CDS.3083 and ERR2221290.contigs.RAST.CDS.3070 and ERR2221290.contigs.RAST.CDS.2678 and ERR2221290.contigs.RAST.CDS.163 and unknown gene and ERR2221290.contigs.RAST.CDS.2873 and ERR2221290.contigs.RAST.CDS.3080 and ERR2221290.contigs.RAST.CDS.3076 and ERR2221290.contigs.RAST.CDS.3081 and ERR2221290.contigs.RAST.CDS.3071 and ERR2221290.contigs.RAST.CDS.74 and ERR2221290.contigs.RAST.CDS.2764 and ERR2221290.contigs.RAST.CDS.2061 and ERR2221290.contigs.RAST.CDS.2492 and ERR2221290.contigs.RAST.CDS.3079 and ERR2221290.contigs.RAST.CDS.3052 and ERR2221290.contigs.RAST.CDS.3046 and ERR2221290.contigs.RAST.CDS.2042 and ERR2221290.contigs.RAST.CDS.1352 and ERR2221290.contigs.RAST.CDS.2919 and ERR2221290.contigs.RAST.CDS.3077 and ERR2221290.contigs.RAST.CDS.3075 and ERR2221290.contigs.RAST.CDS.67 and ERR2221290.contigs.RAST.CDS.2783 and ERR2221290.contigs.RAST.CDS.2914 and ERR2221290.contigs.RAST.CDS.1324 and ERR2221290.contigs.RAST.CDS.29 and ERR2221290.contigs.RAST.CDS.3068 and ERR2221290.contigs.RAST.CDS.3063 and ERR2221290.contigs.RAST.CDS.20 and ERR2221290.contigs.RAST.CDS.184 and ERR2221290.contigs.RAST.CDS.1365 and ERR2221290.contigs.RAST.CDS.24 and ERR2221290.contigs.RAST.CDS.3057 and ERR2221290.contigs.RAST.CDS.2887 and ERR2221290.contigs.RAST.CDS.1377 and ERR2221290.contigs.RAST.CDS.35 and (ERR2221290.contigs.RAST.CDS.30 or ERR2221290.contigs.RAST.CDS.1743) and ERR2221290.contigs.RAST.CDS.3069 and ERR2221290.contigs.RAST.CDS.3055 and ERR2221290.contigs.RAST.CDS.3047 and ERR2221290.contigs.RAST.CDS.3000 and ERR2221290.contigs.RAST.CDS.159 and ERR2221290.contigs.RAST.CDS.3064 and ERR2221290.contigs.RAST.CDS.3056 and ERR2221290.contigs.RAST.CDS.3078 and ERR2221290.contigs.RAST.CDS.2874 and ERR2221290.contigs.RAST.CDS.3065 and ERR2221290.contigs.RAST.CDS.2080 and ERR2221290.contigs.RAST.CDS.165 and ERR2221290.contigs.RAST.CDS.3072 and ERR2221290.contigs.RAST.CDS.2680 and unknown genes and ERR2221290.contigs.RAST.CDS.3067 and unknown gene and ERR2221290.contigs.RAST.CDS.1343 and ERR2221290.contigs.RAST.CDS.2603 and ERR2221290.contigs.RAST.CDS.1096 and ERR2221290.contigs.RAST.CDS.34 and (ERR2221290.contigs.RAST.CDS.1733 or ERR2221290.contigs.RAST.CDS.1386) and ERR2221290.contigs.RAST.CDS.2918 and ERR2221290.contigs.RAST.CDS.3073 and ERR2221290.contigs.RAST.CDS.1423 and ERR2221290.contigs.RAST.CDS.1077 | -
RNA transcription | => RNA transcription | cytosol | - | ERR2221290.contigs.RAST.CDS.1353 and ERR2221290.contigs.RAST.CDS.231 and unknown gene and ERR2221290.contigs.RAST.CDS.32 and ERR2221290.contigs.RAST.CDS.183 and ERR2221290.contigs.RAST.CDS.1362 and ERR2221290.contigs.RAST.CDS.2799 and ERR2221290.contigs.RAST.CDS.3053 and ERR2221290.contigs.RAST.CDS.1332 and unknown genes and ERR2221290.contigs.RAST.CDS.31 | -
Boundary reactions, cytosol, leaves the system: 4-Hydroxy-benzyl alcohol; 5-deoxyribose; Sodium; Biotin.
Boundary reactions, cytosol, both ways: 4,5-dihydroxy-2,3-pentanedione; Produced biomass; Peptidoglycan polymer (n-1 subunits).
Boundary reactions, extracellular space, both ways: 1,5-Diaminopentane; meso-2,6-Diaminoheptanedioate; 4-Aminobutanoate; Acetate; Acetaldehyde; N-acetyl-D-glucosamine; Adenosylcobalamin; D-alanine; L-alanine; L-alanyl-L-aspartate; L-alanyl-L-glutamine; L-alanyl-L-glutamate; L-alanylglycine; L-alanyl-L-histidine; L-alanyl-L-leucine; L-alanyl-L-threonine; L-arabinose; Arbutin; L-arginine; L-aspartate; (R)-3-hydroxybutyrate; Biotin; calcium(2+); Cob(I)alamin; Cob(II)alamin; cellobiose; L-cysteinylglycine; Citrate; Chloride; Carbon dioxide; Co2+; Cu2+; 2-deoxy-D-ribose; Ethanolamine; Ethanol; Fe2+; Fe3+; Ferrichrome; Formate; D-Fructose; Fumarate; D-Galactose; galactitol; D-Glucosamine; glycolaldehyde; D-glucose; L-glutamate; Glycyl-L-asparagine; Glycyl-L-aspartate; glycine betaine; Glycerol; Gly-Cys; Glycyl-L-glutamine; Glycyl-L-glutamate; Glycylleucine; Glycyl-L-methionine; Glycylphenylalanine; Glycylproline; Glycyl-L-tyrosine; proton; Hydrogen; Water; L-histidine; Hypoxanthine; L-isoleucine; potassium; D-lactate; L-lactate; L-leucine; L-lysine; Maltose; Maltohexaose; maltotriose; D-Mannose; Melibiose; L-methionine; L-methionyl-L-alanine; magnesium; Mn2+; D-Mannitol; Menaquinone 7; Sodium; Ammonium; NMN; Nitrite; Nitrate; O2; octadecanoate (n-C18:0); Ornithine; L-phenylalanine; Protoheme; hydrogenphosphate; (R)-Pantothenate; Diphosphate; L-proline; Putrescine; D-ribose; Riboflavin; Salicin; D-glucitol; L-serine; Siroheme; sulfate; Spermidine; Succinate; Sucrose; Thiamin; L-threonine; Thymidine; Trehalose; L-tryptophan; L-tyrosine; uracil; L-valine; Zinc.

Genes: ERR2221290.contigs.RAST.CDS.185, ERR2221290.contigs.RAST.CDS.207, ERR2221290.contigs.RAST.CDS.2737, ERR2221290.contigs.RAST.CDS.2936, ERR2221290.contigs.RAST.CDS.2763, ERR2221290.contigs.RAST.CDS.687, ERR2221290.contigs.RAST.CDS.2798, ERR2221290.contigs.RAST.CDS.2738, ERR2221290.contigs.RAST.CDS.2937, ERR2221290.contigs.RAST.CDS.1032, ERR2221290.contigs.RAST.CDS.190, ERR2221290.contigs.RAST.CDS.1169, ERR2221290.contigs.RAST.CDS.1345, ERR2221290.contigs.RAST.CDS.347, ERR2221290.contigs.RAST.CDS.1360, ERR2221290.contigs.RAST.CDS.186, ERR2221290.contigs.RAST.CDS.742, ERR2221290.contigs.RAST.CDS.581, ERR2221290.contigs.RAST.CDS.2896, ERR2221290.contigs.RAST.CDS.164, ERR2221290.contigs.RAST.CDS.191, ERR2221290.contigs.RAST.CDS.1388, ERR2221290.contigs.RAST.CDS.688, ERR2221290.contigs.RAST.CDS.3066, ERR2221290.contigs.RAST.CDS.1356, ERR2221290.contigs.RAST.CDS.1303, ERR2221290.contigs.RAST.CDS.3074, ERR2221290.contigs.RAST.CDS.1053, ERR2221290.contigs.RAST.CDS.28, ERR2221290.contigs.RAST.CDS.369, ERR2221290.contigs.RAST.CDS.3054, ERR2221290.contigs.RAST.CDS.3037, ERR2221290.contigs.RAST.CDS.3082, ERR2221290.contigs.RAST.CDS.2913, ERR2221290.contigs.RAST.CDS.3083, ERR2221290.contigs.RAST.CDS.3070, ERR2221290.contigs.RAST.CDS.2678, ERR2221290.contigs.RAST.CDS.163, ERR2221290.contigs.RAST.CDS.2873, ERR2221290.contigs.RAST.CDS.3080, ERR2221290.contigs.RAST.CDS.3076, ERR2221290.contigs.RAST.CDS.3081, ERR2221290.contigs.RAST.CDS.3071, ERR2221290.contigs.RAST.CDS.74, ERR2221290.contigs.RAST.CDS.2764, ERR2221290.contigs.RAST.CDS.2061, ERR2221290.contigs.RAST.CDS.2492, ERR2221290.contigs.RAST.CDS.3079, ERR2221290.contigs.RAST.CDS.3052, ERR2221290.contigs.RAST.CDS.3046, ERR2221290.contigs.RAST.CDS.2042, ERR2221290.contigs.RAST.CDS.1352, ERR2221290.contigs.RAST.CDS.2919, ERR2221290.contigs.RAST.CDS.3077, ERR2221290.contigs.RAST.CDS.3075, ERR2221290.contigs.RAST.CDS.67, ERR2221290.contigs.RAST.CDS.2783, ERR2221290.contigs.RAST.CDS.2914, ERR2221290.contigs.RAST.CDS.1324, ERR2221290.contigs.RAST.CDS.29, ERR2221290.contigs.RAST.CDS.3068, ERR2221290.contigs.RAST.CDS.3063, ERR2221290.contigs.RAST.CDS.20, ERR2221290.contigs.RAST.CDS.184, ERR2221290.contigs.RAST.CDS.1365, ERR2221290.contigs.RAST.CDS.24, ERR2221290.contigs.RAST.CDS.3057, ERR2221290.contigs.RAST.CDS.2887, ERR2221290.contigs.RAST.CDS.1377, ERR2221290.contigs.RAST.CDS.35, ERR2221290.contigs.RAST.CDS.30, ERR2221290.contigs.RAST.CDS.1743, ERR2221290.contigs.RAST.CDS.3069, ERR2221290.contigs.RAST.CDS.3055, ERR2221290.contigs.RAST.CDS.3047, ERR2221290.contigs.RAST.CDS.3000, ERR2221290.contigs.RAST.CDS.159, ERR2221290.contigs.RAST.CDS.3064, ERR2221290.contigs.RAST.CDS.3056, ERR2221290.contigs.RAST.CDS.3078, ERR2221290.contigs.RAST.CDS.2874, ERR2221290.contigs.RAST.CDS.3065, ERR2221290.contigs.RAST.CDS.2080, ERR2221290.contigs.RAST.CDS.165, ERR2221290.contigs.RAST.CDS.3072, ERR2221290.contigs.RAST.CDS.2680, ERR2221290.contigs.RAST.CDS.3067, ERR2221290.contigs.RAST.CDS.1343, ERR2221290.contigs.RAST.CDS.2603, ERR2221290.contigs.RAST.CDS.1096, ERR2221290.contigs.RAST.CDS.34, ERR2221290.contigs.RAST.CDS.1733, ERR2221290.contigs.RAST.CDS.1386, ERR2221290.contigs.RAST.CDS.2918, ERR2221290.contigs.RAST.CDS.3073, ERR2221290.contigs.RAST.CDS.1423, ERR2221290.contigs.RAST.CDS.1077, ERR2221290.contigs.RAST.CDS.1353, ERR2221290.contigs.RAST.CDS.231, ERR2221290.contigs.RAST.CDS.32, ERR2221290.contigs.RAST.CDS.183, ERR2221290.contigs.RAST.CDS.1362, ERR2221290.contigs.RAST.CDS.2799, ERR2221290.contigs.RAST.CDS.3053, ERR2221290.contigs.RAST.CDS.1332, ERR2221290.contigs.RAST.CDS.31

Subsystem: Exchange/demand reaction